De Novo Triacylglycerol Biosynthesis TG(i-24:0/i-12:0/i-18:0) (SMP0108129, PW109170)

Organism: Rattus norvegicus
Category: Metabolic

Reactions
1. NADH + Dihydroxyacetone phosphate + Hydrogen Ion => NAD + Glycerol 3-phosphate; enzyme: Glycerol-3-phosphate dehydrogenase [NAD(+)], cytoplasmic (Gpd1l)
2. Isotetracosanoyl-CoA + Glycerol 3-phosphate => Coenzyme A + LPA(i-24:0/0:0); enzyme: Glycerol-3-phosphate acyltransferase 2, mitochondrial (Gpat2)
3. Transport: LPA(i-24:0/0:0) [Mitochondrial Outer Membrane] => LPA(i-24:0/0:0) [Endoplasmic Reticulum Membrane]
4. Isododecanoyl-CoA + LPA(i-24:0/0:0) => Coenzyme A + PA(i-24:0/i-12:0); enzyme: 1-acylglycerol-3-phosphate O-acyltransferase 1
5. Water + PA(i-24:0/i-12:0) => Phosphate + DG(i-24:0/i-12:0/0:0); enzyme: Lipin 2
6. Isooctadecanoyl-CoA + DG(i-24:0/i-12:0/0:0) => Coenzyme A + TG(i-24:0/i-12:0/i-18:0); enzyme: Diacylglycerol O-acyltransferase (Dgat1)

Linked pathways
Glycolysis via Dihydroxyacetone phosphate

Proteins
Glycerol-3-phosphate dehydrogenase [NAD(+)] (Gpd1l, D3ZAP9); Glycerol-3-phosphate acyltransferase 2, mitochondrial (Gpat2, D3ZI76); 1-acylglycerol-3-phosphate O-acyltransferase 1; Lipin 2; Diacylglycerol O-acyltransferase 1 (Dgat1, Q9ERM3)

Metabolites
Coenzyme A; DG(i-24:0/i-12:0/0:0); Dihydroxyacetone phosphate; Glycerol 3-phosphate; Hydrogen Ion; Isododecanoyl-CoA; Isooctadecanoyl-CoA; Isotetracosanoyl-CoA; LPA(i-24:0/0:0); NAD; NADH; PA(i-24:0/i-12:0); Phosphate; TG(i-24:0/i-12:0/i-18:0); Water

Summary
A triglyceride (TG, triacylglycerol, TAG, or triacylglyceride) is an ester derived from glycerol and three fatty acids. Triglycerides are the main constituents of body fat in humans and other animals, as well as vegetable fat. They are also present in the blood to enable the bidirectional transference of adipose fat and blood glucose from the liver, and are a major component of human skin oils (Wikipedia). De novo biosynthesis of triglycerides is also known as the phosphatidic acid pathway, and it is mainly associated with the liver and adipose tissue. All membrane-localized enzymes are coloured dark green in the image. First, dihydroxyacetone phosphate (or glycerone phosphate) from glycolysis is used by the cytosolic enzyme glycerol-3-phosphate dehydrogenase [NAD(+)] to synthesize sn-glycerol 3-phosphate. Second, the mitochondrial outer membrane enzyme glycerol-3-phosphate acyltransferase esterifies an acyl-group to the sn-1 position of sn-glycerol 3-phosphate to form 1-acyl-sn-glycerol 3-phosphate (lysophosphatidic acid or LPA). The next three steps are localized to the endoplasmic reticulum membrane. The enzyme 1-acyl-sn-glycerol-3-phosphate acyltransferase converts LPA into phosphatidic acid (1,2-diacyl-sn-glycerol 3-phosphate) by esterifying an acyl-group to the sn-2 position of the glycerol backbone. Next, magnesium-dependent phosphatidate phosphatase catalyzes the conversion of phosphatidic acid into diacylglycerol. Last, the enzyme diacylglycerol O-acyltransferase synthesizes triacylglycerol from diacylglycerol and a fatty acyl-CoA.